C_acetobutylicum (DriesClose/Validation-PaRMMoSaHN): 4-methylphenyl adenosylcobamide biosynthesis from adenosylcobinamide-GDP
Organism: an organism or community that the file does not name
4 reactions and 1 gene.

1. alpha-ribazole 5-phosphate phosphatase (rxn03150_c0), EC 3.1.3.73
   H2O + alpha-Ribazole 5'-phosphate → Phosphate + alpha-Ribazole  (cytosol)
   KEGG R04594; MetaNetX MNXR104116

2. Adenosylcobalamin 5'-phosphate synthase (rxn03538_c0), EC 2.7.8.26
   alpha-Ribazole + Adenosylcobinamide-GDP ⇌ H+ + GMP + Calomide  (cytosol)
   Genes: BCPNCO_07230
   KEGG R05223; MetaNetX MNXR95469

3. adenosylcobinamide-GDP ribazoletransferase (rxn46006_c0), EC 2.7.8.26
   Adenosylcobinamide-GDP + N1-(5-Phospho-alpha-D-ribosyl)-5-hydroxybenzimidazole → H+ + GMP + Coalpha-[alpha-(5-hydroxybenzimidazolyl)]-Cobeta-adenosylcobamide 5'-phosphate  (cytosol)
   Genes: BCPNCO_07230

4. adenosylcobalamin/?-ribazole phosphatase (rxn48494_c0), EC 3.1.3.73
   H2O + Coalpha-[alpha-(5-hydroxybenzimidazolyl)]-Cobeta-adenosylcobamide 5'-phosphate → Phosphate + Coalpha-[alpha-(5-hydroxybenzimidazolyl)]-Cobeta-adenosylcobamide  (cytosol)